Generated by homology with MetaCyc database (JunGeng/Microbiota-D3): dTDP-beta-L-digitoxose biosynthesis
Organism: an organism or community that the file does not name
3 reactions and 3 genes.

reaction | equation | compartment | EC | gene rule | PMID
glucose-1-phosphate thymidylyltransferase;dTDP-glucose pyrophosphorylase | alpha-D-glucopyranose 1-phosphate + H+ + dTTP -> dTDP-alpha-D-glucose + diphosphate | system | 2.7.7.24 | WP_003534178.1 | -
dTDP-glucose 4,6-dehydratase;dTDP-D-glucose 4,6-dehydratase;dTDP-glucose-4,6-dehydratase | dTDP-alpha-D-glucose -> dTDP-4-dehydro-6-deoxy-alpha-D-glucopyranose + H2O | system | 4.2.1.46 | WP_003534182.1 | -
dTDP-2,6-dideoxy-D-glycero-hex-2-enos-4-ulose 3-ketoreductase;dTDP-3,4-didehydro-2,6-dideoxy-alpha-D-glucose reductase;dTDP-3,4-diketo-2,6-dideoxy-D-glucose 3-ketoreductase | dTDP-3,4-didehydro-2,6-dideoxy-alpha-D-glucose + NADPH + H+ -> dTDP-4-dehydro-2,6-dideoxy-alpha-D-threo-hexopyranose + NADP+ | system | 1.1.1.384 | WP_003532215.1 | 11932454

Genes: WP_003534178.1, WP_003534182.1, WP_003532215.1